Cofactor and Prosthetic Group Metabolism in an organism or community that the file does not name
Subsystem of SRR9275513.asm1 (Gibbons-Lab/2021_microbiome_course_data), a genome-scale metabolic model of an organism or community that the file does not name. It holds 18 reactions and 20 genes.
The model file names no subsystems; reactions are grouped by the subsystem or pathway that their identifiers have in BiGG, VMH, KEGG or MetaCyc, so a group may be only a fragment of its pathway.

1. Alkaline phosphatase (Dihydroneopterin)
   2-Amino-4-hydroxy-6-(erythro-1,2,3-trihydroxypropyl)dihydropteridine triphosphate + 3 H2O => Dihydroneopterin + 2 H+ + 3 Phosphate  (cytosol)
   Genes: k141_101_63

2. 4-(cytidine 5'-diphospho)-2-C-methyl-D-erythritol kinase
   4-(cytidine 5'-diphospho)-2-C-methyl-D-erythritol + ATP => 2-phospho-4-(cytidine 5'-diphospho)-2-C-methyl-D-erythritol + ADP + H+  (cytosol)
   Genes: k141_93_6

3. Dephospho-CoA kinase
   ATP + Dephospho-CoA => ADP + Coenzyme A + H+  (cytosol)
   Genes: k141_90_2

4. ATP:GTP 3'-diphosphotransferase, EC 2.7.6.5
   ATP + GTP => AMP + Guanosine 3'-diphosphate 5'-triphosphate + H+  (cytosol)
   Genes: k141_127_16 or k141_162_2 or k141_162_30

5. Hydroxymethylpyrimidine kinase (ATP)
   4-Amino-5-hydroxymethyl-2-methylpyrimidine + ATP => 4-Amino-2-methyl-5-phosphomethylpyrimidine + ADP + H+  (cytosol)
   Genes: k141_88_40

6. Lipoate-ATP adenylate transferase
   ATP + H+ + Lipoate => Lipoyl-AMP + Diphosphate  (cytosol)
   Genes: k141_14_8 or k141_7_23

7. NAD kinase
   ATP + Nicotinamide adenine dinucleotide => ADP + Nicotinamide adenine dinucleotide phosphate + H+  (cytosol)
   Genes: k141_82_26

8. Phosphopantothenate-cysteine ligase
   D-4'-Phosphopantothenate + CTP + L-Cysteine => N-((R)-4-Phosphopantothenoyl)-L-cysteine + CMP + Diphosphate + H+  (cytosol)
   Genes: k141_146_7

9. Pyridoxal kinase
   ATP + Pyridoxal => ADP + Pyridoxal 5'-phosphate + H+  (cytosol)
   Genes: k141_95_26

10. Riboflavin kinase
   ATP + Riboflavin C17H20N4O6 => ADP + FMN C17H19N4O9P + H+  (cytosol)
   Genes: k141_42_22

11. FMN adenylyltransferase
   ATP + FMN C17H19N4O9P + H+ => Flavin adenine dinucleotide oxidized + Diphosphate  (cytosol)
   Genes: k141_42_22

12. Riboflavin synthase
   4-(1-D-Ribitylamino)-5-aminouracil + 3,4-dihydroxy-2-butanone 4-phosphate => 6,7-Dimethyl-8-(1-D-ribityl)lumazine + 2 H2O + Phosphate  (cytosol)

13. Staphyloferrin A Mediated Iron Acquisition
   Fe2+ + Staphyloferrin A <=> Iron bound extracellular staphyloferrin A  (extracellular space)
   Genes: k141_162_39

14. Staphyloferrin B Mediated Iron Acquisition
   Fe2+ + Staphyloferrin B <=> Iron bound extracellular staphyloferrin B  (extracellular space)
   Genes: k141_162_39

15. Hydrogen peroxide reductase (thioredoxin), EC 1.11.1.15, 1.11.1.16
   Hydrogen peroxide + Reduced thioredoxin => 2 H2O + Oxidized thioredoxin  (cytosol)
   Genes: k141_14_17 or k141_29_6 or k141_82_15 or (k141_14_17 and k141_29_6) or (k141_29_5 and k141_29_6)

16. Glycine-cleavage complex
   GcvH N6-(lipoyl)lysine + Glycine + H+ => CO2 + S-Aminomethyldihydrolipoylprotein (gcvH)  (cytosol)
   Genes: k141_14_13

17. Glycine cleavage complex
   S-Aminomethyldihydrolipoylprotein (gcvH) + 5,6,7,8-Tetrahydrofolate => Dihydrolipolprotein (gcvH) + 5,10-Methylenetetrahydrofolate + Ammonium  (cytosol)
   Genes: k141_14_13

18. Glycine-cleavage complex
   Dihydrolipolprotein (gcvH) + Nicotinamide adenine dinucleotide <=> GcvH N6-(lipoyl)lysine + H+ + Nicotinamide adenine dinucleotide - reduced  (cytosol)
   Genes: k141_14_13 and k141_82_57